Glycolysis / Gluconeogenesis in Desulfotalea psychrophila (strain LSv54 / DSM 12343)
Subsystem of Path2Models BMID000000140717, a genome-scale metabolic model of Desulfotalea psychrophila (strain LSv54 / DSM 12343). It holds 42 reactions and 84 genes.
The model assigns no subsystems; reactions are grouped by the KEGG pathway of their KEGG reaction, so a group may be only a fragment of its pathway. Arrows are two-way because the pipeline did not curate directions.

- D-fructofuranose 1,6-bisphosphate(4-) ⇌ D-glyceraldehyde 3-phosphate + glycerone phosphate in the intracellular. D-fructose-1,6-bisphosphate D-glyceraldehyde-3-phosphate-lyase (glycerone-phosphate-forming) (EC 4.1.2.13), encoded by DP2457 or MetaCyc_GJW5_2524_MONOMER or MetaCyc_GJW5_2798_MONOMER.
- H(+) + NADH(2-) + 3-phosphonato-D-glyceroyl phosphate(4-) ⇌ D-glyceraldehyde 3-phosphate + NAD(+) + phosphate in the intracellular. D-glyceraldehyde-3-phosphate:NAD+ oxidoreductase (phosphorylating) (EC 1.2.1.12, 1.2.1.13, 1.2.1.59), encoded by DP0103 or DP0822 or MetaCyc_GJW5_105_MONOMER or MetaCyc_GJW5_849_MONOMER.
- glycerone phosphate ⇌ D-glyceraldehyde 3-phosphate in the intracellular. D-glyceraldehyde-3-phosphate aldose-ketose-isomerase (EC 5.3.1.1), encoded by DP0100 or DP0790 or MetaCyc_GJW5_102_MONOMER or MetaCyc_GJW5_817_MONOMER.
- 2 H(+) + 3-phospho-D-glycerate + 2 reduced ferredoxin ⇌ 2 oxidized ferredoxin + H2O + D-glyceraldehyde 3-phosphate in the intracellular. D-glyceraldehyde-3-phosphate:ferredoxin oxidoreductase (EC 1.2.7.5, 1.2.7.6), encoded by DP2476.
- H(+) + 3-phosphonato-D-glyceroyl phosphate(4-) + NADPH ⇌ NADP(+) + D-glyceraldehyde 3-phosphate + phosphate in the intracellular. D-glyceraldehyde-3-phosphate:NADP+ oxidoreductase (phosphorylating) (EC 1.2.1.13, 1.2.1.59), encoded by DP0103 or DP0822 or MetaCyc_GJW5_105_MONOMER or MetaCyc_GJW5_849_MONOMER.
- H2O + NADP(+) + D-glyceraldehyde 3-phosphate ⇌ 2 H(+) + 3-phospho-D-glycerate + NADPH in the intracellular. D-glyceraldehyde 3-phosphate:NADP+ oxidoreductase (EC 1.2.1.9), encoded by DP2476 or MetaCyc_GJW5_105_MONOMER or MetaCyc_GJW5_849_MONOMER.
- 3-phospho-D-glycerate ⇌ 2-phospho-D-glycerate in the intracellular. 2-Phospho-D-glycerate 2,3-phosphomutase (EC 5.4.2.1, 5.4.2.4), encoded by DP1731 or DP1750 or DP2472 or MetaCyc_GJW5_1808_MONOMER or MetaCyc_GJW5_1789_MONOMER or MetaCyc_GJW5_2539_MONOMER.
- H2O + phosphoenolpyruvate ⇌ 2-phospho-D-glycerate in the intracellular. 2-phospho-D-glycerate hydro-lyase (phosphoenolpyruvate-forming) (EC 4.2.1.11), encoded by DP1799 or MetaCyc_GJW5_1859_MONOMER.
- 3-phosphonato-D-glyceroyl phosphate(4-) + ADP ⇌ 3-phospho-D-glycerate + ATP in the intracellular. ATP:3-phospho-D-glycerate 1-phosphotransferase (EC 2.7.2.3), encoded by DP0101 or MetaCyc_GJW5_103_MONOMER.
- H2O + NADP(+) + acetaldehyde ⇌ 2 H(+) + acetate + NADPH in the intracellular. Acetaldehyde:NADP+ oxidoreductase (EC 1.2.1.3, 1.2.1.4, 1.2.1.5), encoded by DP2332 or MetaCyc_GJW5_1882_MONOMER.
- H2O + acetaldehyde + NAD(+) ⇌ 2 H(+) + NADH(2-) + acetate in the intracellular. Acetaldehyde:NAD+ oxidoreductase (EC 1.17.1.4, 1.2.1.18, 1.2.1.19, 1.2.1.21, 1.2.1.22, 1.2.1.24, 1.2.1.28, 1.2.1.3, 1.2.1.31, 1.2.1.32, 1.2.1.36, 1.2.1.39, 1.2.1.41, 1.2.1.46, 1.2.1.47, 1.2.1.48, 1.2.1.5, 1.2.1.69, 1.2.1.8, 1.5.1.12), encoded by DP2332 or MetaCyc_GJW5_1882_MONOMER.
- diphosphate(3-) + AMP + acetyl-CoA(4-) ⇌ CoA + acetate + ATP in the intracellular. Acetate:CoA ligase (AMP-forming) (EC 6.2.1.1), encoded by DP0825 or DP0826 or DP2097 or DPPB37 or MetaCyc_GJW5_668_MONOMER or MetaCyc_GJW5_852_MONOMER or MetaCyc_GJW5_853_MONOMER or MetaCyc_GJW5_3242_MONOMER or MetaCyc_GJW5_2162_MONOMER.
- CoA + acetate + ATP ⇌ acetyl-CoA(4-) + ADP + phosphate in the intracellular. Acetate:CoA ligase (ADP-forming) (EC 6.2.1.13), encoded by DP0825 or DP0826 or DP2097 or DPPB37 or MetaCyc_GJW5_668_MONOMER.
- dihydrolipoylprotein + acetyl-CoA(4-) ⇌ CoA + [Dihydrolipoyllysine-residue acetyltransferase] S-acetyldihydrolipoyllysine in the intracellular. acetyl-CoA:enzyme N6-(dihydrolipoyl)lysine S-acetyltransferase (EC 2.3.1.12), encoded by DP2094 or DPPB40 or DP0303 or DP2095 or DP2096 or DPPB38 or DPPB39 or DP1199 or DP1200 or DP1201.
- H(+) + [Dihydrolipoyllysine-residue acetyltransferase] S-acetyldihydrolipoyllysine + Thiamine diphosphate ⇌ 2-Hydroxyethyl-ThPP + Enzyme N6-(lipoyl)lysine in the intracellular. R03270 (EC 1.2.4.1), encoded by DP2095 or DP2096 or DPPB38 or DPPB39 or DP0303 or DP2094 or DPPB40 or DP1199 or DP1200 or DP1201.
- H(+) + H(+) + pyruvate + Thiamine diphosphate ⇌ CO(2) + 2-Hydroxyethyl-ThPP in the intracellular. pyruvate:thiamin diphosphate acetaldehydetransferase (decarboxylating) (EC 1.2.4.1, 2.2.1.6, 4.1.1.1), encoded by DP2095 or DP2096 or DPPB38 or DPPB39 or DP2769 or DP2770 or DP0303 or DP2094 or DPPB40 or DP1199 or DP1200 or DP1201 or MetaCyc_GJW5_3243_MONOMER or MetaCyc_GJW5_3244_MONOMER or MetaCyc_GJW5_2160_MONOMER or MetaCyc_GJW5_2161_MONOMER.
- H(+) + oxaloacetate + GTP ⇌ CO(2) + GDP(2-) + phosphoenolpyruvate in the intracellular. GTP:oxaloacetate carboxy-lyase (adding GTP;phosphoenolpyruvate-forming) (EC 4.1.1.32), encoded by DP1093 or MetaCyc_GJW5_1126_MONOMER.
- H(+) + CO(2) + phosphoenolpyruvate + IDP ⇌ ITP(3-) + oxaloacetate in the intracellular. ITP:oxaloacetate carboxy-lyase (adding ITP; phosphoenolpyruvate-forming) (EC 4.1.1.32, 4.1.1.49), encoded by DP1093.
- CO(2) + ADP + phosphoenolpyruvate ⇌ ATP + oxaloacetate in the intracellular. ATP:oxaloacetate carboxy-lyase (transphosphorylating;phosphoenolpyruvate-forming) (EC 4.1.1.49), encoded by DP1093.
- H(+) + CO(2) + reduced ferredoxin + acetyl-CoA(4-) ⇌ CoA + oxidized ferredoxin + pyruvate in the intracellular. pyruvate:ferredoxin 2-oxidoreductase (CoA-acetylating) (EC 1.2.7.-, 1.2.7.1), encoded by DP1199 or DP1200 or DP1201 or DP0303 or DP0616 or DP1823 or DP2094 or DP2095 or DP2096 or DP3027 or DPPB38 or DPPB39 or DPPB40 or DP2886 or MetaCyc_GJW5_1238_MONOMER or MetaCyc_GJW5_1239_MONOMER or MetaCyc_GJW5_1240_MONOMER.
- pyruvate + ATP ⇌ H(+) + ADP + phosphoenolpyruvate in the intracellular. ATP:pyruvate 2-O-phosphotransferase (EC 2.7.1.40), encoded by DP3116 or DP1948 or MetaCyc_GJW5_3203_MONOMER.
- H(+) + NADH(2-) + pyruvate ⇌ (S)-lactate + NAD(+) in the intracellular. (S)-Lactate:NAD+ oxidoreductase (EC 1.1.1.27), no gene assigned.
- H(+) + NADH(2-) + acetaldehyde ⇌ ethanol + NAD(+) in the intracellular. ethanol:NAD+ oxidoreductase (EC 1.1.1.1, 1.1.1.6, 1.1.1.71, 1.1.1.78), encoded by DP0950 or DP0951 or DP0952 or DP0955.
- H(+) + NADPH + acetaldehyde ⇌ ethanol + NADP(+) in the intracellular. Ethanol:NADP+ oxidoreductase (EC 1.1.1.1, 1.1.1.184, 1.1.1.191, 1.1.1.2, 1.1.1.21, 1.1.1.215, 1.1.1.263, 1.1.1.265, 1.1.1.283, 1.1.1.71, 1.1.1.72, 1.1.1.79, 1.1.1.91), encoded by DP0950 or DP0951 or DP0952 or DP0955.
- 2 H(+) + 2 ferrocytochrome c + acetaldehyde ⇌ 2 ferricytochrome c + ethanol in the intracellular. ethanol:cytochrome c oxidoreductase (EC 1.1.2.8), encoded by DP0950 or DP0951 or DP0952 or DP0955.
- 2 H(+) + 2 a reduced cytochrome cL + acetaldehyde ⇌ ethanol + 2 Cytochrome cL in the intracellular. ethanol:cytochrome c oxidoreductase (EC 1.1.2.7), encoded by DP0950 or DP0951 or DP0952 or DP0955.
- H(+) + NADH(2-) + Enzyme N6-(lipoyl)lysine ⇌ dihydrolipoylprotein + NAD(+) in the intracellular. enzyme N6-(dihydrolipoyl)lysine:NAD+ oxidoreductase (EC 1.8.1.4), encoded by DP0303 or DP0892 or DP2102 or DP2103 or DP2319 or DP2320 or DP2321 or DP2322 or DP2094 or DP2095 or DP2096 or DPPB38 or DPPB39 or DPPB40 or DP1199 or DP1200 or DP1201.
- H(+) + D-fructofuranose 1,6-bisphosphate(4-) + ADP ⇌ ATP + beta-D-fructofuranose 6-phosphate(2-) in the intracellular. ATP:D-fructose-6-phosphate 1-phosphotransferase (EC 2.7.1.11), encoded by DP1909 or DP1665 or DP1666 or MetaCyc_GJW5_1970_MONOMER.
- H2O + D-fructofuranose 1,6-bisphosphate(4-) ⇌ beta-D-fructofuranose 6-phosphate(2-) + phosphate in the intracellular. D-Fructose-1,6-bisphosphate 1-phosphohydrolase (EC 3.1.3.11), encoded by DP1665 or DP1666 or DP1909 or MetaCyc_GJW5_1719_MONOMER or MetaCyc_GJW5_1718_MONOMER.
- beta-D-fructofuranose 6-phosphate(2-) ⇌ alpha-D-glucose 6-phosphate(2-) in the intracellular. alpha-D-Glucose 6-phosphate ketol-isomerase (EC 5.3.1.9), encoded by DP0796 or MetaCyc_GJW5_823_MONOMER.
- alpha-D-glucose 6-phosphate(2-) ⇌ beta-D-glucose 6-phosphate(2-) in the intracellular. alpha-D-Glucose 6-phosphate ketol-isomerase (EC 5.1.3.15, 5.3.1.9), encoded by DP0796.
- beta-D-fructofuranose 6-phosphate(2-) ⇌ beta-D-glucose 6-phosphate(2-) in the intracellular. D-glucose-6-phosphate aldose-ketose-isomerase (EC 5.3.1.9), encoded by DP0796 or MetaCyc_GJW5_823_MONOMER.
- H(+) + beta-D-glucose 6-phosphate(2-) + ADP ⇌ beta-D-glucose + ATP in the intracellular. ATP:beta-D-glucose 6-phosphotransferase (EC 2.7.1.1, 2.7.1.2), encoded by DP1060 or MetaCyc_GJW5_1092_MONOMER.
- beta-D-glucose + an oligophosphate ⇌ an oligophosphate + beta-D-glucose 6-phosphate(2-) in the intracellular. Polyphosphate:D-glucose 6-phosphotransferase (EC 2.7.1.63), encoded by DP1060.
- an oligophosphate + alpha-D-glucose ⇌ an oligophosphate + alpha-D-glucose 6-phosphate(2-) in the intracellular. Polyphosphate:D-glucose 6-phosphotransferase (EC 2.7.1.63), encoded by DP1060.
- H(+) + alpha-D-glucose 6-phosphate(2-) + ADP ⇌ ATP + alpha-D-glucose in the intracellular. ATP:alpha-D-glucose 6-phosphotransferase (EC 2.7.1.1, 2.7.1.2), encoded by DP1060.
- H2O + alpha-D-glucose 6-phosphate(2-) ⇌ phosphate + alpha-D-glucose in the intracellular. alpha-D-Glucose 6-phosphate phosphohydrolase (EC 3.1.3.9), encoded by DP1060.
- H(+) + AMP + alpha-D-glucose 6-phosphate(2-) ⇌ ADP + alpha-D-glucose in the intracellular. ADP:D-glucose 6-phosphotransferase (EC 2.7.1.147), encoded by DP1060.
- beta-D-glucose ⇌ alpha-D-glucose in the intracellular. D-glucose 1-epimerase (EC 5.1.3.3), no gene assigned.
- alpha-D-glucose 6-phosphate(2-) ⇌ alpha-D-glucose 1-phosphate(2-) in the intracellular. alpha-D-Glucose 1-phosphate 1,6-phosphomutase (EC 5.4.2.10, 5.4.2.2, 5.4.2.5, 5.4.2.6, 5.4.2.8), encoded by MetaCyc_GJW5_1694_MONOMER or MetaCyc_GJW5_2297_MONOMER.
- H(+) + AMP + beta-D-glucose 6-phosphate(2-) ⇌ beta-D-glucose + ADP in the intracellular. ADP:D-glucose 6-phosphotransferase (EC 2.7.1.147), encoded by DP1060.
- H(+) + AMP + D-fructofuranose 1,6-bisphosphate(4-) ⇌ ADP + beta-D-fructofuranose 6-phosphate(2-) in the intracellular. ADP:D-fructose-6-phosphate 1-phosphotransferase (EC 2.7.1.146), encoded by DP1665 or DP1666 or DP1909.

Genes: DP2457, MetaCyc_GJW5_2524_MONOMER, MetaCyc_GJW5_2798_MONOMER, DP2332, MetaCyc_GJW5_1882_MONOMER, DP0950, DP0951, DP0952, DP0955, DP2095, DP2096, DPPB38, DPPB39, DP2769, DP2770, DP0303, DP2094, DPPB40, DP1199, DP1200, DP1201, MetaCyc_GJW5_3243_MONOMER, MetaCyc_GJW5_3244_MONOMER, MetaCyc_GJW5_2160_MONOMER, MetaCyc_GJW5_2161_MONOMER, DP3116, DP1948, MetaCyc_GJW5_3203_MONOMER, DP1799, MetaCyc_GJW5_1859_MONOMER, DP1731, DP1750, DP2472, MetaCyc_GJW5_1808_MONOMER, MetaCyc_GJW5_1789_MONOMER, MetaCyc_GJW5_2539_MONOMER, DP0103, DP0822, MetaCyc_GJW5_105_MONOMER, MetaCyc_GJW5_849_MONOMER, DP0100, DP0790, MetaCyc_GJW5_102_MONOMER, MetaCyc_GJW5_817_MONOMER, DP1909, DP1665, DP1666, MetaCyc_GJW5_1970_MONOMER, MetaCyc_GJW5_1719_MONOMER, MetaCyc_GJW5_1718_MONOMER, DP0796, MetaCyc_GJW5_823_MONOMER, DP1060, MetaCyc_GJW5_1092_MONOMER, DP0892, DP2102, DP2103, DP2319, DP2320, DP2321, DP2322, DP0101, MetaCyc_GJW5_103_MONOMER, DP1093, MetaCyc_GJW5_1126_MONOMER, DP0616, DP1823, DP3027, DP2886, MetaCyc_GJW5_1238_MONOMER, MetaCyc_GJW5_1239_MONOMER, MetaCyc_GJW5_1240_MONOMER, DP2476, DP0825, DP0826, DP2097, DPPB37, MetaCyc_GJW5_668_MONOMER, MetaCyc_GJW5_852_MONOMER, MetaCyc_GJW5_853_MONOMER, MetaCyc_GJW5_3242_MONOMER, MetaCyc_GJW5_2162_MONOMER, MetaCyc_GJW5_1694_MONOMER, MetaCyc_GJW5_2297_MONOMER